RNA degradation - Flavobacterium sp. YJ01
KEGG pathway fly03018
Organism: Flavobacterium sp. YJ01 (Prokaryotes > Bacteria > Bacteroidota > Flavobacterium)
The steps and any description are KEGG's general ones. This genome's genes are matched to them by orthology.
Only part of this genome's gene assignments is listed here.
Class: Genetic Information Processing > Folding, sorting and degradation

Genes
* pfkA (P0R33_20270): 6-phosphofructokinase 1 [K00850; EC 2.7.1.11]
* ppk1 (P0R33_18655): polyphosphate kinase [K00937; EC 2.7.4.1]
* ppk1 (P0R33_20535): polyphosphate kinase [K00937; EC 2.7.4.1]
* rho (P0R33_19675): transcription termination factor Rho [K03628]
* recQ (P0R33_23445): DNA helicase RecQ [K03654; EC 5.6.2.4]
* dnaK (P0R33_03700): molecular chaperone DnaK [K04043]
* groL (P0R33_08665): chaperonin GroEL [K04077; EC 5.6.1.7]
